Diaphorobacter-nitroreducens (paromita98/RECONSTRUCTION-OF-GENOME-SCALE-METABOLIC-MODEL), a genome-scale metabolic model of Diaphorobacter nitroreducens: subsystems with one or two reactions (part 1 of 4)

1. pyruvate:thiamin diphosphate acetaldehydetransferase (decarboxylating), EC 1.2.4.1
   H+ + Pyruvate + TPP -> CO2 + 2-Hydroxyethyl-ThPP  (cytosol)
   Genes: NZ_CP016278_1_1603563_1605113 or NZ_CP016278_1_758630_760402
Subsystem: pyruvate fermentation to acetoin III

1. pyruvate:thiamin diphosphate acetaldehydetransferase (decarboxylating), EC 1.2.4.1
   H+ + Pyruvate + TPP -> CO2 + 2-Hydroxyethyl-ThPP  (cytosol)
   Genes: NZ_CP016278_1_1603563_1605113 or NZ_CP016278_1_758630_760402
Subsystem: acetaldehyde biosynthesis II

1. 2-Nitropropane:oxygen 2-oxidoreductase, EC 1.13.12.16, 1.13.11.32
   O2 + 2 2-Nitropropane -> 2 H+ + 2 Nitrite + 2 Acetone  (cytosol)
   Genes: NZ_CP016278_1_3665619_3664696 or NZ_CP016278_1_3784432_3785364 or NZ_CP016278_1_490755_491687
2. Nitrite reductase (NAD(P)H), EC 1.7.1.4, 1.6.6.4
   5 H+ + Nitrite + 3 NADPH -> 2 H2O + NH3 + 3 NADP  (cytosol)
   Genes: NZ_CP016278_1_453935_451536
Subsystem: alkylnitronates degradation

1. Fe(II):oxygen oxidoreductase, EC 1.16.3.1
   4 H+ + O2 + 4 Fe2+ -> 2 H2O + 4 fe3  (cytosol)
Subsystem: BACTERIOFERRITIN-PWY

1. Ferrocytochrome-c:oxygen oxidoreductase, EC 1.9.3.1
   4 H+ + O2 + 4 Cytochrome c2+ -> 2 H2O + 4 Cytochrome c3+  (cytosol)
   Genes: (NZ_CP016278_1_2137482_2136853 or NZ_CP016278_1_3944534_3945625) and (NZ_CP016278_1_2138941_2137544 or NZ_CP016278_1_3945733_3947292 or NZ_CP016278_1_521306_519336) and NZ_CP016278_1_3948390_3949202
Subsystem: arsenite oxidation I (respiratory)

1. Ferrocytochrome-c:oxygen oxidoreductase, EC 1.9.3.1
   4 H+ + O2 + 4 Cytochrome c2+ -> 2 H2O + 4 Cytochrome c3+  (cytosol)
   Genes: (NZ_CP016278_1_2137482_2136853 or NZ_CP016278_1_3944534_3945625) and (NZ_CP016278_1_2138941_2137544 or NZ_CP016278_1_3945733_3947292 or NZ_CP016278_1_521306_519336) and NZ_CP016278_1_3948390_3949202
Subsystem: arsenite to oxygen electron transfer (via azurin)

1. Ferrocytochrome-c:oxygen oxidoreductase, EC 1.9.3.1
   4 H+ + O2 + 4 Cytochrome c2+ -> 2 H2O + 4 Cytochrome c3+  (cytosol)
   Genes: (NZ_CP016278_1_2137482_2136853 or NZ_CP016278_1_3944534_3945625) and (NZ_CP016278_1_2138941_2137544 or NZ_CP016278_1_3945733_3947292 or NZ_CP016278_1_521306_519336) and NZ_CP016278_1_3948390_3949202
2. Ferredoxin:NADP+ oxidoreductase, EC 1.18.1.2, 1.6.7.1
   H+ + NADP + 2 Reducedferredoxin -> NADPH + 2 Oxidizedferredoxin  (cytosol)
   Genes: NZ_CP016278_1_782866_781832
Subsystem: NADPH to cytochrome c oxidase via plastocyanin

1. porphobilinogen:(4-[2-carboxyethyl]-3-[carboxymethyl]pyrrol-2-yl)methyltransferase (hydrolysing), EC 2.5.1.61, 4.3.1.8
   H2O + 4 Porphobilinogen -> 4 NH3 + Hydroxymethylbilane  (cytosol)
   Genes: NZ_CP016278_1_402362_401481
Subsystem: dipyrromethane cofactor biosynthesis

1. ATP phosphohydrolase (protein-secreting), EC 7.1.2.2, 3.6.3.14
   H2O + ATP -> Phosphate + H+ + ADP  (cytosol)
   Genes: NZ_CP016278_1_2934413_2932860 or NZ_CP016278_1_1032972_1034468 or NZ_CP016278_1_1460815_1460036 or NZ_CP016278_1_1598582_1596870 or NZ_CP016278_1_2354380_2355390 or NZ_CP016278_1_2511445_2509718 or NZ_CP016278_1_305360_304293
Subsystem: PWY2B4Q-9

1. ATP phosphohydrolase (protein-secreting), EC 7.1.2.2, 3.6.3.14
   H2O + ATP -> Phosphate + H+ + ADP  (cytosol)
   Genes: NZ_CP016278_1_2934413_2932860 or NZ_CP016278_1_1032972_1034468 or NZ_CP016278_1_1460815_1460036 or NZ_CP016278_1_1598582_1596870 or NZ_CP016278_1_2354380_2355390 or NZ_CP016278_1_2511445_2509718 or NZ_CP016278_1_305360_304293
2. ATP phosphohydrolase (ferric-ion-transporting), EC 3.6.3.30, 7.2.2.e
   H2O [cytosol] + ATP [cytosol] + fe3 [extracellular space] -> Phosphate [cytosol] + H+ [cytosol] + fe3 [cytosol] + ADP [cytosol]
   Genes: NZ_CP016278_1_101629_102651 or NZ_CP016278_1_1598582_1596870 or NZ_CP016278_1_2354380_2355390 or NZ_CP016278_1_2630205_2628493 or NZ_CP016278_1_3204459_3202159 or NZ_CP016278_1_3915089_3914040 or NZ_CP016278_1_3915678_3916949 or NZ_CP016278_1_502375_500573
Subsystem: arsenate detoxification III (mycothiol)

1. ATP phosphohydrolase (protein-secreting), EC 7.1.2.2, 3.6.3.14
   H2O + ATP -> Phosphate + H+ + ADP  (cytosol)
   Genes: NZ_CP016278_1_2934413_2932860 or NZ_CP016278_1_1032972_1034468 or NZ_CP016278_1_1460815_1460036 or NZ_CP016278_1_1598582_1596870 or NZ_CP016278_1_2354380_2355390 or NZ_CP016278_1_2511445_2509718 or NZ_CP016278_1_305360_304293
2. xenobiotic-transporting ATPase, EC 7.6.2.2, 3.6.3.44
   H2O [cytosol] + ATP [cytosol] + Puromycin [cytosol] -> Phosphate [cytosol] + H+ [cytosol] + ADP [cytosol] + Puromycin [extracellular space]
   Genes: NZ_CP016278_1_1032972_1034468 or NZ_CP016278_1_2511445_2509718
Subsystem: oleandomycin activation/inactivation

1. ATP phosphohydrolase (protein-secreting), EC 7.1.2.2, 3.6.3.14
   H2O + ATP -> Phosphate + H+ + ADP  (cytosol)
   Genes: NZ_CP016278_1_2934413_2932860 or NZ_CP016278_1_1032972_1034468 or NZ_CP016278_1_1460815_1460036 or NZ_CP016278_1_1598582_1596870 or NZ_CP016278_1_2354380_2355390 or NZ_CP016278_1_2511445_2509718 or NZ_CP016278_1_305360_304293
2. ATP phosphohydrolase (ferric-ion-transporting), EC 3.6.3.30, 7.2.2.e
   H2O [cytosol] + ATP [cytosol] + fe3 [extracellular space] -> Phosphate [cytosol] + H+ [cytosol] + fe3 [cytosol] + ADP [cytosol]
   Genes: NZ_CP016278_1_101629_102651 or NZ_CP016278_1_1598582_1596870 or NZ_CP016278_1_2354380_2355390 or NZ_CP016278_1_2630205_2628493 or NZ_CP016278_1_3204459_3202159 or NZ_CP016278_1_3915089_3914040 or NZ_CP016278_1_3915678_3916949 or NZ_CP016278_1_502375_500573
Subsystem: arsenate detoxification II

1. ATP phosphohydrolase (protein-secreting), EC 7.1.2.2, 3.6.3.14
   H2O + ATP -> Phosphate + H+ + ADP  (cytosol)
   Genes: NZ_CP016278_1_2934413_2932860 or NZ_CP016278_1_1032972_1034468 or NZ_CP016278_1_1460815_1460036 or NZ_CP016278_1_1598582_1596870 or NZ_CP016278_1_2354380_2355390 or NZ_CP016278_1_2511445_2509718 or NZ_CP016278_1_305360_304293
2. ATP phosphohydrolase (ferric-ion-transporting), EC 3.6.3.30, 7.2.2.e
   H2O [cytosol] + ATP [cytosol] + fe3 [extracellular space] -> Phosphate [cytosol] + H+ [cytosol] + fe3 [cytosol] + ADP [cytosol]
   Genes: NZ_CP016278_1_101629_102651 or NZ_CP016278_1_1598582_1596870 or NZ_CP016278_1_2354380_2355390 or NZ_CP016278_1_2630205_2628493 or NZ_CP016278_1_3204459_3202159 or NZ_CP016278_1_3915089_3914040 or NZ_CP016278_1_3915678_3916949 or NZ_CP016278_1_502375_500573
Subsystem: roxarsone degradation I

1. ATP phosphohydrolase (protein-secreting), EC 7.1.2.2, 3.6.3.14
   H2O + ATP -> Phosphate + H+ + ADP  (cytosol)
   Genes: NZ_CP016278_1_2934413_2932860 or NZ_CP016278_1_1032972_1034468 or NZ_CP016278_1_1460815_1460036 or NZ_CP016278_1_1598582_1596870 or NZ_CP016278_1_2354380_2355390 or NZ_CP016278_1_2511445_2509718 or NZ_CP016278_1_305360_304293
Subsystem: PWY-8421

1. ATP phosphohydrolase (protein-secreting), EC 7.1.2.2, 3.6.3.14
   H2O + ATP -> Phosphate + H+ + ADP  (cytosol)
   Genes: NZ_CP016278_1_2934413_2932860 or NZ_CP016278_1_1032972_1034468 or NZ_CP016278_1_1460815_1460036 or NZ_CP016278_1_1598582_1596870 or NZ_CP016278_1_2354380_2355390 or NZ_CP016278_1_2511445_2509718 or NZ_CP016278_1_305360_304293
Subsystem: PWY-8422

1. ATP phosphohydrolase (protein-secreting), EC 7.1.2.2, 3.6.3.14
   H2O + ATP -> Phosphate + H+ + ADP  (cytosol)
   Genes: NZ_CP016278_1_2934413_2932860 or NZ_CP016278_1_1032972_1034468 or NZ_CP016278_1_1460815_1460036 or NZ_CP016278_1_1598582_1596870 or NZ_CP016278_1_2354380_2355390 or NZ_CP016278_1_2511445_2509718 or NZ_CP016278_1_305360_304293
Subsystem: PWY-8423

1. ATP phosphohydrolase (protein-secreting), EC 7.1.2.2, 3.6.3.14
   H2O + ATP -> Phosphate + H+ + ADP  (cytosol)
   Genes: NZ_CP016278_1_2934413_2932860 or NZ_CP016278_1_1032972_1034468 or NZ_CP016278_1_1460815_1460036 or NZ_CP016278_1_1598582_1596870 or NZ_CP016278_1_2354380_2355390 or NZ_CP016278_1_2511445_2509718 or NZ_CP016278_1_305360_304293
2. phosphate-transporting ATPase, EC 3.6.3.27, 3.A.1.7.-, 7.3.2.1
   H2O [cytosol] + ATP [cytosol] + Phosphate [extracellular space] -> 2 Phosphate [cytosol] + H+ [cytosol] + ADP [cytosol]
   Genes: NZ_CP016278_1_101629_102651 or NZ_CP016278_1_1460815_1460036 or NZ_CP016278_1_2354380_2355390 or NZ_CP016278_1_2669647_2668862 or NZ_CP016278_1_2850464_2848818 or NZ_CP016278_1_3494476_3493493
Subsystem: PI-ABC-TRANS

1. ATP phosphohydrolase (protein-secreting), EC 7.1.2.2, 3.6.3.14
   H2O + ATP -> Phosphate + H+ + ADP  (cytosol)
   Genes: NZ_CP016278_1_2934413_2932860 or NZ_CP016278_1_1032972_1034468 or NZ_CP016278_1_1460815_1460036 or NZ_CP016278_1_1598582_1596870 or NZ_CP016278_1_2354380_2355390 or NZ_CP016278_1_2511445_2509718 or NZ_CP016278_1_305360_304293
2. Na+ F1FO ATP synthase, EC 7.2.2.1, 3.6.3.15
   Phosphate [cytosol] + H+ [cytosol] + ADP [cytosol] + 4 Na+ [extracellular space] -> H2O [cytosol] + ATP [cytosol] + 4 Na+ [cytosol]
   Genes: NZ_CP016278_1_2931923_2930523 and NZ_CP016278_1_2934413_2932860
Subsystem: NA-F0F1ATPSYN

1. Fe2+:NAD+ oxidoreductase, EC 1.16.1.7
   2 fe3 + NADH -> H+ + 2 Fe2+ + NAD  (cytosol)
Subsystem: iron reduction and absorption

1. L-glutamate:NAD+ oxidoreductase (transaminating), EC 1.4.1.14
   NAD + 2 L-Glutamate <-> H+ + NADH + 2-Oxoglutarate + L-Glutamine  (cytosol)
   Genes: NZ_CP016278_1_2430106_2428631 and NZ_CP016278_1_2434873_2430236
Subsystem: L-glutamate biosynthesis IV

1. L-Glutamate:NADP+ oxidoreductase (transaminating), EC 1.4.1.13, 2.6.1.53
   H+ + 2-Oxoglutarate + L-Glutamine + NADPH -> 2 L-Glutamate + NADP  (cytosol)
   Genes: NZ_CP016278_1_2430106_2428631 and NZ_CP016278_1_2434873_2430236
Subsystem: L-glutamine degradation II

1. carbonate hydro-lyase (carbon-dioxide-forming), EC 4.2.1.1
   H+ + H2CO3 <-> H2O + CO2  (cytosol)
   Genes: NZ_CP016278_1_2273083_2271686 and NZ_CP016278_1_2277726_2276713 and NZ_CP016278_1_2283003_2281762
Subsystem: cyanate degradation

1. carbonate hydro-lyase (carbon-dioxide-forming), EC 4.2.1.1
   H+ + H2CO3 <-> H2O + CO2  (cytosol)
   Genes: NZ_CP016278_1_2273083_2271686 and NZ_CP016278_1_2277726_2276713 and NZ_CP016278_1_2283003_2281762
2. phosphate:oxaloacetate carboxy-lyase (adding phosphate;phosphoenolpyruvate-forming), EC 4.1.1.31
   H2O + CO2 + Phosphoenolpyruvate -> Phosphate + H+ + Oxaloacetate  (cytosol)
   Genes: NZ_CP016278_1_402583_405369
Subsystem: CO2 fixation into oxaloacetate (anaplerotic)

1. Formate:NADP+ oxidoreductase, EC 1.17.1.10
   NADP + Formate -> CO2 + NADPH  (cytosol)
   Genes: NZ_CP016278_1_4006759_4009587 or NZ_CP016278_1_450639_447826
Subsystem: carbon tetrachloride degradation II

1. ATP:nicotinamide-nucleotide adenylyltransferase, EC 2.7.7.18
   ATP + Nicotinamide ribonucleotide <-> PPi + NAD  (cytosol)
2. ATP:nicotinamide-nucleotide adenylyltransferase, EC 2.7.7.18
   ATP + Nicotinate ribonucleotide <-> PPi + Deamido-NAD  (cytosol)
Subsystem: NAD biosynthesis III (from nicotinamide)

1. Carbon-dioxide:ammonia ligase (ADP-forming,carbamate-phosphorylating), EC 6.3.4.16, 2.7.2.5
   H2O + CO2 + NH3 + 2 ATP -> Phosphate + 3 H+ + 2 ADP + Carbamoylphosphate  (cytosol)
   Genes: NZ_CP016278_1_1485480_1482259
Subsystem: guadinomine B biosynthesis

1. ATP:riboflavin 5'-phosphotransferase, EC 2.7.1.26
   Riboflavin + ATP -> H+ + ADP + FMN  (cytosol)
2. ATP:FMN adenylyltransferase, EC 2.7.7.2
   ATP + FMN <-> PPi + FAD  (cytosol)
Subsystem: flavin biosynthesis IV (mammalian)

1. ATP:L-methionine S-adenosyltransferase, EC 2.5.1.6, 2.4.2.13
   H2O + ATP + L-Methionine -> PPi + Phosphate + H+ + S-Adenosyl-L-methionine  (cytosol)
   Genes: NZ_CP016278_1_2461404_2462552
2. ATP:L-selenomethione S-adenosyltransferase, EC 2.5.1.6, 2.4.2.13
   H2O + ATP + Selenomethionine -> PPi + Phosphate + H+ + Se-Adenosylselenomethionine  (cytosol)
   Genes: NZ_CP016278_1_2461404_2462552
Subsystem: L-methionine degradation I (to L-homocysteine)

1. ATP:L-methionine S-adenosyltransferase, EC 2.5.1.6, 2.4.2.13
   H2O + ATP + L-Methionine -> PPi + Phosphate + H+ + S-Adenosyl-L-methionine  (cytosol)
   Genes: NZ_CP016278_1_2461404_2462552
2. ATP:L-selenomethione S-adenosyltransferase, EC 2.5.1.6, 2.4.2.13
   H2O + ATP + Selenomethionine -> PPi + Phosphate + H+ + Se-Adenosylselenomethionine  (cytosol)
   Genes: NZ_CP016278_1_2461404_2462552
Subsystem: 2'-deoxymugineic acid phytosiderophore biosynthesis

1. ATP:L-methionine S-adenosyltransferase, EC 2.5.1.6, 2.4.2.13
   H2O + ATP + L-Methionine -> PPi + Phosphate + H+ + S-Adenosyl-L-methionine  (cytosol)
   Genes: NZ_CP016278_1_2461404_2462552
2. ATP:L-selenomethione S-adenosyltransferase, EC 2.5.1.6, 2.4.2.13
   H2O + ATP + Selenomethionine -> PPi + Phosphate + H+ + Se-Adenosylselenomethionine  (cytosol)
   Genes: NZ_CP016278_1_2461404_2462552
Subsystem: S-adenosyl-L-methionine biosynthesis

1. S-adenosyl-L-methionine carboxy-lyase [(5-deoxy-5-adenosyl)(3-aminopropyl)methylsulfonium-forming], EC 4.1.1.50
   H+ + S-Adenosyl-L-methionine -> CO2 + S-Adenosylmethioninamine  (cytosol)
2. S-adenosylmethioninamine:spermidine 3-aminopropyltransferase, EC 2.5.1.16
   S-Adenosylmethioninamine + Spermidine <-> H+ + 5-Methylthioadenosine + Spermine  (cytosol)
Subsystem: spermine biosynthesis

1. S-adenosyl-L-methionine carboxy-lyase [(5-deoxy-5-adenosyl)(3-aminopropyl)methylsulfonium-forming], EC 4.1.1.50
   H+ + S-Adenosyl-L-methionine -> CO2 + S-Adenosylmethioninamine  (cytosol)
2. L-lysine carboxy-lyase (cadaverine-forming), EC 4.1.1.18
   H+ + L-Lysine -> CO2 + Cadaverine  (cytosol)
   Genes: NZ_CP016278_1_532414_534687
Subsystem: aminopropylcadaverine biosynthesis

1. S-adenosyl-L-methionine carboxy-lyase [(5-deoxy-5-adenosyl)(3-aminopropyl)methylsulfonium-forming], EC 4.1.1.50
   H+ + S-Adenosyl-L-methionine -> CO2 + S-Adenosylmethioninamine  (cytosol)
2. L-arginine carboxy-lyase (agmatine-forming), EC 4.1.1.19
   H+ + L-Arginine -> CO2 + Agmatine  (cytosol)
   Genes: NZ_CP016278_1_532414_534687
Subsystem: spermidine biosynthesis III

1. AMP phosphoribohydrolase, EC 3.2.2.4
   H2O + AMP -> ribose-5-phosphate + Adenine  (cytosol)
   Genes: NZ_CP016278_1_2741868_2743304
2. AMP phosphoribohydrolase, EC 3.2.2.4
   H2O + AMP -> Adenine + alpha-D-Ribose 5-phosphate  (cytosol)
   Genes: NZ_CP016278_1_2741868_2743304
Subsystem: adenosine nucleotides degradation III

1. ATP:adenosine 5'-phosphotransferase, EC 2.7.1.20
   ATP + Adenosine -> H+ + ADP + AMP  (cytosol)
Subsystem: adenine and adenosine salvage VI

1. Pyruvaldehyde:NAD+ oxidoreductase, EC 1.2.1.22
   H2O + NAD + 2-Oxopropanal -> 2 H+ + Pyruvate + NADH  (cytosol)
   Genes: NZ_CP016278_1_1146172_1147626 or NZ_CP016278_1_1242320_1243795 or NZ_CP016278_1_2094770_2096209 or NZ_CP016278_1_2209637_2208204 or NZ_CP016278_1_747386_745956
2. (S)-lactaldehyde:NAD+ oxidoreductase, EC 1.2.1.21
   H2O + NAD + L-Lactaldehyde -> 2 H+ + NADH + L-Lactate  (cytosol)
   Genes: NZ_CP016278_1_1146172_1147626 or NZ_CP016278_1_1242320_1243795 or NZ_CP016278_1_2094770_2096209 or NZ_CP016278_1_2209637_2208204 or NZ_CP016278_1_747386_745956
Subsystem: L-lactaldehyde degradation (aerobic)

1. Pyruvaldehyde:NAD+ oxidoreductase, EC 1.2.1.22
   H2O + NAD + 2-Oxopropanal -> 2 H+ + Pyruvate + NADH  (cytosol)
   Genes: NZ_CP016278_1_1146172_1147626 or NZ_CP016278_1_1242320_1243795 or NZ_CP016278_1_2094770_2096209 or NZ_CP016278_1_2209637_2208204 or NZ_CP016278_1_747386_745956
2. (S)-lactaldehyde:NAD+ oxidoreductase, EC 1.2.1.21
   H2O + NAD + L-Lactaldehyde -> 2 H+ + NADH + L-Lactate  (cytosol)
   Genes: NZ_CP016278_1_1146172_1147626 or NZ_CP016278_1_1242320_1243795 or NZ_CP016278_1_2094770_2096209 or NZ_CP016278_1_2209637_2208204 or NZ_CP016278_1_747386_745956
Subsystem: lactate biosynthesis (archaea)

1. Pyruvaldehyde:NAD+ oxidoreductase, EC 1.2.1.22
   H2O + NAD + 2-Oxopropanal -> 2 H+ + Pyruvate + NADH  (cytosol)
   Genes: NZ_CP016278_1_1146172_1147626 or NZ_CP016278_1_1242320_1243795 or NZ_CP016278_1_2094770_2096209 or NZ_CP016278_1_2209637_2208204 or NZ_CP016278_1_747386_745956
2. (R)-Lactaldehyde:NAD+ 2-oxidoreductase, EC 1.2.1.47
   H2O + NAD + D-Lactaldehyde -> 2 H+ + NADH + D-Lactate  (cytosol)
   Genes: NZ_CP016278_1_1112612_1114045 or NZ_CP016278_1_1242320_1243795 or NZ_CP016278_1_2094770_2096209 or NZ_CP016278_1_747386_745956
Subsystem: methylglyoxal degradation VII

1. (S)-malate:NAD+ oxidoreductase (decarboxylating), EC 1.1.1.38
   NAD + L-Malate -> CO2 + Pyruvate + NADH  (cytosol)
   Genes: NZ_CP016278_1_2110052_2111218 or NZ_CP016278_1_3286089_3284923
2. oxaloacetate carboxy-lyase (pyruvate-forming), EC 1.1.1.40
   H+ + Oxaloacetate -> CO2 + Pyruvate  (cytosol)
   Genes: NZ_CP016278_1_2110031_2111212 or NZ_CP016278_1_3286131_3284926 or NZ_CP016278_1_924319_924930
Subsystem: L-malate degradation II

1. (R)-Malate:NAD+ oxidoreductase (decarboxylating), EC 1.1.1.83
   NAD + D-Malate -> CO2 + Pyruvate + NADH  (cytosol)
   Genes: NZ_CP016278_1_2102127_2101072 or NZ_CP016278_1_432161_431091
Subsystem: D-malate degradation

1. oxaloacetate carboxy-lyase (pyruvate-forming), EC 1.1.1.40
   H+ + Oxaloacetate -> CO2 + Pyruvate  (cytosol)
   Genes: NZ_CP016278_1_2110031_2111212 or NZ_CP016278_1_3286131_3284926 or NZ_CP016278_1_924319_924930
2. D-4-Hydroxy-2-oxoglutarate glyoxylate-lyase, EC 4.1.2.55, 4.1.2.14
   (2R)-2-hydroxy-4-oxopentanedioate <-> Pyruvate + Glyoxalate  (cytosol)
   Genes: NZ_CP016278_1_924319_924930
Subsystem: methylgallate degradation

1. D-serine ammonia-lyase, EC 4.3.1.18, 4.2.1.14
   D-Serine -> Pyruvate + NH3  (cytosol)
   Genes: NZ_CP016278_1_1327634_1326282
Subsystem: D-serine degradation

1. acetaldehyde:NAD+ oxidoreductase (CoA-acetylating), EC 1.2.1.10
   NAD + CoA + Acetaldehyde <-> H+ + NADH + Acetyl-CoA  (cytosol)
2. butanal:NAD+ oxidoreductase (CoA-acylating), EC 1.2.1.10
   NAD + CoA + Butanal <-> H+ + NADH + Butyryl-CoA  (cytosol)
Subsystem: 2-aminoethylphosphonate degradation I

1. acetaldehyde:NAD+ oxidoreductase (CoA-acetylating), EC 1.2.1.10
   NAD + CoA + Acetaldehyde <-> H+ + NADH + Acetyl-CoA  (cytosol)
2. butanal:NAD+ oxidoreductase (CoA-acylating), EC 1.2.1.10
   NAD + CoA + Butanal <-> H+ + NADH + Butyryl-CoA  (cytosol)
Subsystem: 2-hydroxypenta-2,4-dienoate degradation

1. acetaldehyde:NAD+ oxidoreductase (CoA-acetylating), EC 1.2.1.10
   NAD + CoA + Acetaldehyde <-> H+ + NADH + Acetyl-CoA  (cytosol)
2. butanal:NAD+ oxidoreductase (CoA-acylating), EC 1.2.1.10
   NAD + CoA + Butanal <-> H+ + NADH + Butyryl-CoA  (cytosol)
Subsystem: L-threonine degradation IV

1. acetaldehyde:NAD+ oxidoreductase (CoA-acetylating), EC 1.2.1.10
   NAD + CoA + Acetaldehyde <-> H+ + NADH + Acetyl-CoA  (cytosol)
2. butanal:NAD+ oxidoreductase (CoA-acylating), EC 1.2.1.10
   NAD + CoA + Butanal <-> H+ + NADH + Butyryl-CoA  (cytosol)
Subsystem: triethylamine degradation

1. acetaldehyde:NAD+ oxidoreductase (CoA-acetylating), EC 1.2.1.10
   NAD + CoA + Acetaldehyde <-> H+ + NADH + Acetyl-CoA  (cytosol)
2. butanal:NAD+ oxidoreductase (CoA-acylating), EC 1.2.1.10
   NAD + CoA + Butanal <-> H+ + NADH + Butyryl-CoA  (cytosol)
Subsystem: 2-deoxy-D-ribose degradation I

1. acetaldehyde:NAD+ oxidoreductase (CoA-acetylating), EC 1.2.1.10
   NAD + CoA + Acetaldehyde <-> H+ + NADH + Acetyl-CoA  (cytosol)
2. butanal:NAD+ oxidoreductase (CoA-acylating), EC 1.2.1.10
   NAD + CoA + Butanal <-> H+ + NADH + Butyryl-CoA  (cytosol)
Subsystem: sulfoacetaldehyde degradation IV

1. Acetate:CoA ligase (ADP-forming), EC 6.2.1.13
   ATP + CoA + Acetate <-> Phosphate + ADP + Acetyl-CoA  (cytosol)
   Genes: NZ_CP016278_1_1091897_1089222 or NZ_CP016278_1_3330722_3328689 or NZ_CP016278_1_3443523_3441448
2. Propanoate:CoA ligase (ADP-forming), EC 6.2.1.13
   ATP + CoA + Propionate <-> Phosphate + ADP + Propionyl-CoA  (cytosol)
   Genes: NZ_CP016278_1_1091897_1089222 or NZ_CP016278_1_3330722_3328689 or NZ_CP016278_1_3443523_3441448
Subsystem: acetate and ATP formation from acetyl-CoA II

1. Acetate:CoA ligase (ADP-forming), EC 6.2.1.13
   ATP + CoA + Acetate <-> Phosphate + ADP + Acetyl-CoA  (cytosol)
   Genes: NZ_CP016278_1_1091897_1089222 or NZ_CP016278_1_3330722_3328689 or NZ_CP016278_1_3443523_3441448
2. Propanoate:CoA ligase (ADP-forming), EC 6.2.1.13
   ATP + CoA + Propionate <-> Phosphate + ADP + Propionyl-CoA  (cytosol)
   Genes: NZ_CP016278_1_1091897_1089222 or NZ_CP016278_1_3330722_3328689 or NZ_CP016278_1_3443523_3441448
Subsystem: methoxylated aromatic compound degradation II

1. acetyl-CoA:phosphate acetyltransferase, EC 2.3.1.8
   Phosphate + Acetyl-CoA <-> CoA + Acetylphosphate  (cytosol)
2. ATP:acetate phosphotransferase, EC 2.7.2.1
   ATP + Acetate <-> ADP + Acetylphosphate  (cytosol)
   Genes: NZ_CP016278_1_829973_831145
Subsystem: methanogenesis from acetate

1. acetyl-CoA:phosphate acetyltransferase, EC 2.3.1.8
   Phosphate + Acetyl-CoA <-> CoA + Acetylphosphate  (cytosol)
2. ATP:acetate phosphotransferase, EC 2.7.2.1
   ATP + Acetate <-> ADP + Acetylphosphate  (cytosol)
   Genes: NZ_CP016278_1_829973_831145
Subsystem: acetate and ATP formation from acetyl-CoA I

1. acetyl-CoA:phosphate acetyltransferase, EC 2.3.1.8
   Phosphate + Acetyl-CoA <-> CoA + Acetylphosphate  (cytosol)
2. acetyl-phosphate:sulfite S-acetyltransferase (acyl-phosphate hydrolysing, 2-oxoethyl-forming), EC 2.3.3.15, 4.4.1.12
   Phosphate + Sulfoacetaldehyde -> Acetylphosphate + Sulfite  (cytosol)
   Genes: NZ_CP016278_1_758630_760402
Subsystem: sulfoacetaldehyde degradation I

1. acetyl-CoA:phosphate acetyltransferase, EC 2.3.1.8
   Phosphate + Acetyl-CoA <-> CoA + Acetylphosphate  (cytosol)
2. ATP:acetate phosphotransferase, EC 2.7.2.1
   ATP + Acetate <-> ADP + Acetylphosphate  (cytosol)
   Genes: NZ_CP016278_1_829973_831145
Subsystem: pyruvate fermentation to acetate II

1. L-Glutamate:NAD+ oxidoreductase (deaminating), EC 1.4.1.3
   H2O + NAD + L-Glutamate <-> H+ + NH3 + NADH + 2-Oxoglutarate  (cytosol)
   Genes: NZ_CP016278_1_2264237_2265577
Subsystem: L-glutamate degradation I

1. L-Glutamate:NAD+ oxidoreductase (deaminating), EC 1.4.1.3
   H2O + NAD + L-Glutamate <-> H+ + NH3 + NADH + 2-Oxoglutarate  (cytosol)
   Genes: NZ_CP016278_1_2264237_2265577
2. L-Glutamate:NADP+ oxidoreductase (deaminating), EC 1.4.1.4
   H2O + L-Glutamate + NADP <-> H+ + NH3 + 2-Oxoglutarate + NADPH  (cytosol)
   Genes: NZ_CP016278_1_2430106_2428631 and NZ_CP016278_1_2434873_2430236
Subsystem: L-glutamate biosynthesis II

1. L-Glutamate:NAD+ oxidoreductase (deaminating), EC 1.4.1.3
   H2O + NAD + L-Glutamate <-> H+ + NH3 + NADH + 2-Oxoglutarate  (cytosol)
   Genes: NZ_CP016278_1_2264237_2265577
2. L-Glutamate:NADP+ oxidoreductase (deaminating), EC 1.4.1.4
   H2O + L-Glutamate + NADP <-> H+ + NH3 + 2-Oxoglutarate + NADPH  (cytosol)
   Genes: NZ_CP016278_1_2430106_2428631 and NZ_CP016278_1_2434873_2430236
Subsystem: L-glutamate degradation X

1. L-Glutamate:NAD+ oxidoreductase (deaminating), EC 1.4.1.3
   H2O + NAD + L-Glutamate <-> H+ + NH3 + NADH + 2-Oxoglutarate  (cytosol)
   Genes: NZ_CP016278_1_2264237_2265577
Subsystem: ethene biosynthesis IV (engineered)

1. L-Glutamate:NADP+ oxidoreductase (deaminating), EC 1.4.1.4
   H2O + L-Glutamate + NADP <-> H+ + NH3 + 2-Oxoglutarate + NADPH  (cytosol)
   Genes: NZ_CP016278_1_2430106_2428631 and NZ_CP016278_1_2434873_2430236
Subsystem: L-glutamate biosynthesis III

1. L-Glutamine amidohydrolase, EC 3.5.1.38, 3.5.1.2
   H2O + L-Glutamine -> NH3 + L-Glutamate  (cytosol)
2. D-Glutamine amidohydrolase, EC 3.5.1.38, 3.5.1.2
   H2O + D-Glutamine -> NH3 + D-Glutamate  (cytosol)
Subsystem: L-glutamine degradation I

1. L-Glutamine amidohydrolase, EC 3.5.1.38, 3.5.1.2
   H2O + L-Glutamine -> NH3 + L-Glutamate  (cytosol)
2. D-Glutamine amidohydrolase, EC 3.5.1.38, 3.5.1.2
   H2O + D-Glutamine -> NH3 + D-Glutamate  (cytosol)
Subsystem: L-glutamate biosynthesis I

1. L-Alanine:2-oxoglutarate aminotransferase, EC 2.6.1.2
   2-Oxoglutarate + L-Alanine <-> Pyruvate + L-Glutamate  (cytosol)
   Genes: NZ_CP016278_1_214167_215378
Subsystem: L-alanine degradation III

1. L-Alanine:2-oxoglutarate aminotransferase, EC 2.6.1.2
   2-Oxoglutarate + L-Alanine <-> Pyruvate + L-Glutamate  (cytosol)
   Genes: NZ_CP016278_1_214167_215378
Subsystem: L-alanine biosynthesis II

1. 2,5-dioxopentanoate:NADP+ 5-oxidoreductase, EC 1.2.1.26
   H2O + NADP + 2,5-Dioxopentanoate <-> 2 H+ + 2-Oxoglutarate + NADPH  (cytosol)
   Genes: NZ_CP016278_1_1146172_1147626 or NZ_CP016278_1_1242320_1243795 or NZ_CP016278_1_2094797_2096215 or NZ_CP016278_1_2209637_2208204 or NZ_CP016278_1_225541_226953 or NZ_CP016278_1_470305_468872 or NZ_CP016278_1_747386_745956
Subsystem: trans-4-hydroxy-L-proline degradation II

1. 2,5-dioxopentanoate:NADP+ 5-oxidoreductase, EC 1.2.1.26
   H2O + NADP + 2,5-Dioxopentanoate <-> 2 H+ + 2-Oxoglutarate + NADPH  (cytosol)
   Genes: NZ_CP016278_1_1146172_1147626 or NZ_CP016278_1_1242320_1243795 or NZ_CP016278_1_2094797_2096215 or NZ_CP016278_1_2209637_2208204 or NZ_CP016278_1_225541_226953 or NZ_CP016278_1_470305_468872 or NZ_CP016278_1_747386_745956
Subsystem: D-arabinose degradation III

1. 5-Dehydro-4-deoxy-D-glucarate hydro-lyase (decarboxylating), EC 4.2.1.41
   H+ + 5-Dehydro-4-deoxy-D-glucarate -> H2O + CO2 + 2,5-Dioxopentanoate  (cytosol)
   Genes: NZ_CP016278_1_1130577_1131482
2. 2,5-dioxopentanoate:NADP+ 5-oxidoreductase, EC 1.2.1.26
   H2O + NADP + 2,5-Dioxopentanoate <-> 2 H+ + 2-Oxoglutarate + NADPH  (cytosol)
   Genes: NZ_CP016278_1_1146172_1147626 or NZ_CP016278_1_1242320_1243795 or NZ_CP016278_1_2094797_2096215 or NZ_CP016278_1_2209637_2208204 or NZ_CP016278_1_225541_226953 or NZ_CP016278_1_470305_468872 or NZ_CP016278_1_747386_745956
Subsystem: D-galacturonate degradation II

1. 5-Dehydro-4-deoxy-D-glucarate hydro-lyase (decarboxylating), EC 4.2.1.41
   H+ + 5-Dehydro-4-deoxy-D-glucarate -> H2O + CO2 + 2,5-Dioxopentanoate  (cytosol)
   Genes: NZ_CP016278_1_1130577_1131482
2. 2,5-dioxopentanoate:NADP+ 5-oxidoreductase, EC 1.2.1.26
   H2O + NADP + 2,5-Dioxopentanoate <-> 2 H+ + 2-Oxoglutarate + NADPH  (cytosol)
   Genes: NZ_CP016278_1_1146172_1147626 or NZ_CP016278_1_1242320_1243795 or NZ_CP016278_1_2094797_2096215 or NZ_CP016278_1_2209637_2208204 or NZ_CP016278_1_225541_226953 or NZ_CP016278_1_470305_468872 or NZ_CP016278_1_747386_745956
Subsystem: D-galactarate degradation II

1. 5-Dehydro-4-deoxy-D-glucarate hydro-lyase (decarboxylating), EC 4.2.1.41
   H+ + 5-Dehydro-4-deoxy-D-glucarate -> H2O + CO2 + 2,5-Dioxopentanoate  (cytosol)
   Genes: NZ_CP016278_1_1130577_1131482
2. 2,5-dioxopentanoate:NADP+ 5-oxidoreductase, EC 1.2.1.26
   H2O + NADP + 2,5-Dioxopentanoate <-> 2 H+ + 2-Oxoglutarate + NADPH  (cytosol)
   Genes: NZ_CP016278_1_1146172_1147626 or NZ_CP016278_1_1242320_1243795 or NZ_CP016278_1_2094797_2096215 or NZ_CP016278_1_2209637_2208204 or NZ_CP016278_1_225541_226953 or NZ_CP016278_1_470305_468872 or NZ_CP016278_1_747386_745956
Subsystem: D-glucuronate degradation II

1. 2,5-dioxopentanoate:NADP+ 5-oxidoreductase, EC 1.2.1.26
   H2O + NADP + 2,5-Dioxopentanoate <-> 2 H+ + 2-Oxoglutarate + NADPH  (cytosol)
   Genes: NZ_CP016278_1_1146172_1147626 or NZ_CP016278_1_1242320_1243795 or NZ_CP016278_1_2094797_2096215 or NZ_CP016278_1_2209637_2208204 or NZ_CP016278_1_225541_226953 or NZ_CP016278_1_470305_468872 or NZ_CP016278_1_747386_745956
2. D-Xylonate hydro-lyase, EC 4.2.1.82
   D-Xylonate -> H2O + 2-Dehydro-3-deoxy-D-xylonate  (cytosol)
Subsystem: D-xylose degradation III

1. 2,5-dioxopentanoate:NADP+ 5-oxidoreductase, EC 1.2.1.26
   H2O + NADP + 2,5-Dioxopentanoate <-> 2 H+ + 2-Oxoglutarate + NADPH  (cytosol)
   Genes: NZ_CP016278_1_1146172_1147626 or NZ_CP016278_1_1242320_1243795 or NZ_CP016278_1_2094797_2096215 or NZ_CP016278_1_2209637_2208204 or NZ_CP016278_1_225541_226953 or NZ_CP016278_1_470305_468872 or NZ_CP016278_1_747386_745956
Subsystem: L-lyxonate degradation

1. 2,5-dioxopentanoate:NADP+ 5-oxidoreductase, EC 1.2.1.26
   H2O + NADP + 2,5-Dioxopentanoate <-> 2 H+ + 2-Oxoglutarate + NADPH  (cytosol)
   Genes: NZ_CP016278_1_1146172_1147626 or NZ_CP016278_1_1242320_1243795 or NZ_CP016278_1_2094797_2096215 or NZ_CP016278_1_2209637_2208204 or NZ_CP016278_1_225541_226953 or NZ_CP016278_1_470305_468872 or NZ_CP016278_1_747386_745956
2. D-Xylonate hydro-lyase, EC 4.2.1.82
   D-Xylonate -> H2O + 2-Dehydro-3-deoxy-D-xylonate  (cytosol)
Subsystem: D-xylose degradation V

1. oxalate:oxygen oxidoreductase, EC 1.2.3.4
   2 H+ + O2 + Oxalate -> 2 CO2 + H2O2  (cytosol)
   Genes: NZ_CP016278_1_2931923_2930523
Subsystem: oxalate degradation IV

1. UDP-glucose:NAD+ 6-oxidoreductase, EC 1.1.1.22
   H2O + 2 NAD + UDP-glucose <-> 3 H+ + 2 NADH + UDPglucuronate  (cytosol)
   Genes: NZ_CP016278_1_2836518_2837834
Subsystem: UDP-alpha-D-glucuronate biosynthesis (from UDP-glucose)

1. UDP-glucose:NAD+ 6-oxidoreductase, EC 1.1.1.22
   H2O + 2 NAD + UDP-glucose <-> 3 H+ + 2 NADH + UDPglucuronate  (cytosol)
   Genes: NZ_CP016278_1_2836518_2837834
2. UDP-N-acetyl-D-glucosamine 4-epimerase, EC 5.1.3.2
   UDP-N-acetylglucosamine <-> UDP-N-acetyl-D-galactosamine  (cytosol)
   Genes: NZ_CP016278_1_2403929_2402934
Subsystem: teichuronic acid biosynthesis (B. subtilis 168)

1. ATP:acetate phosphotransferase, EC 2.7.2.1
   ATP + Acetate <-> ADP + Acetylphosphate  (cytosol)
   Genes: NZ_CP016278_1_829973_831145
Subsystem: glycine degradation (Stickland reaction)

1. (3S)-citryl-CoA oxaloacetate-lyase (acetyl-CoA-forming), EC 4.1.3.34
   (3S)-Citryl-CoA <-> H+ + Acetyl-CoA + Oxaloacetate  (cytosol)
2. 1-hydroxyphenazine synthase, EC 1.3.8.13
   H+ + O2 + NADH + phenazine-1-carboxylic acid <-> H2O + CO2 + NAD + 1-hydroxyphenazine  (cytosol)
Subsystem: citrate degradation

1. L-Alanine:glyoxylate aminotransferase, EC 2.6.1.44
   Glyoxalate + L-Alanine -> Pyruvate + Glycine  (cytosol)
   Genes: NZ_CP016278_1_2824252_2823131
Subsystem: glycine biosynthesis III

1. L-Alanine:NAD+ oxidoreductase (deaminating), EC 1.4.1.1
   H2O + NAD + L-Alanine -> H+ + Pyruvate + NH3 + NADH  (cytosol)
Subsystem: L-alanine degradation IV

1. alanine racemase, EC 5.1.1.10, 5.1.1.1
   L-Alanine <-> D-Alanine  (cytosol)
   Genes: NZ_CP016278_1_3034857_3033763
Subsystem: L-alanine degradation I

1. alanine racemase, EC 5.1.1.10, 5.1.1.1
   L-Alanine <-> D-Alanine  (cytosol)
   Genes: NZ_CP016278_1_3034857_3033763
Subsystem: ansatrienin biosynthesis

1. alanine racemase, EC 5.1.1.10, 5.1.1.1
   L-Alanine <-> D-Alanine  (cytosol)
   Genes: NZ_CP016278_1_3034857_3033763
Subsystem: PWY-8072

1. UDP-N-acetyl-D-glucosamine 4-epimerase, EC 5.1.3.2
   UDP-N-acetylglucosamine <-> UDP-N-acetyl-D-galactosamine  (cytosol)
   Genes: NZ_CP016278_1_2403929_2402934
Subsystem: UDP-N-acetyl-D-galactosamine biosynthesis I

1. GTP 7,8-8,9-dihydrolase (diphosphate-forming), EC 3.5.4.25
   3 H2O + GTP -> PPi + 3 H+ + Formate + 2,5-Diamino-6-(5'-phosphoribosylamino)-4-pyrimidineone  (cytosol)
   Genes: NZ_CP016278_1_530153_529080
2. 2-amino-4-hydroxy-6-(D-erythro-1,2,3-trihydroxypropyl)-7,8-dihydropteridine glycolaldehyde-lyase, EC 4.1.2.25
   Dihydroneopterin -> Glycolaldehyde + 6-hydroxymethyl dihydropterin  (cytosol)
Subsystem: 6-hydroxymethyl-dihydropterin diphosphate biosynthesis III (Chlamydia)

1. L-Lysine:NAD+ 6-oxidoreductase (deaminating), EC 1.4.1.18
   H2O + NAD + L-Lysine <-> H+ + NH3 + NADH + Allysine  (cytosol)
2. (S)-2-Amino-6-oxohexanoate hydro-lyase (spontaneous), EC 1.4.1.18
   2-Aminoadipate 6-semialdehyde -> H2O + H+ + delta1-Piperideine-6-L-carboxylate  (cytosol)
Subsystem: L-lysine degradation VIII

1. L-lysine,NADPH:oxygen oxidoreductase (6-hydroxylating), EC 1.14.13.59, 1.13.12.10
   O2 + NADPH + L-Lysine -> H2O + NADP + N6-Hydroxy-L-lysine  (cytosol)
Subsystem: aerobactin biosynthesis

1. L-lysine carboxy-lyase (cadaverine-forming), EC 4.1.1.18
   H+ + L-Lysine -> CO2 + Cadaverine  (cytosol)
   Genes: NZ_CP016278_1_532414_534687
Subsystem: PWY0-1601

1. L-lysine carboxy-lyase (cadaverine-forming), EC 4.1.1.18
   H+ + L-Lysine -> CO2 + Cadaverine  (cytosol)
   Genes: NZ_CP016278_1_532414_534687
Subsystem: lupanine biosynthesis

1. L-lysine carboxy-lyase (cadaverine-forming), EC 4.1.1.18
   H+ + L-Lysine -> CO2 + Cadaverine  (cytosol)
   Genes: NZ_CP016278_1_532414_534687
Subsystem: desferrioxamine E biosynthesis

1. L-lysine carboxy-lyase (cadaverine-forming), EC 4.1.1.18
   H+ + L-Lysine -> CO2 + Cadaverine  (cytosol)
   Genes: NZ_CP016278_1_532414_534687
Subsystem: desferrioxamine B biosynthesis

1. L-lysine carboxy-lyase (cadaverine-forming), EC 4.1.1.18
   H+ + L-Lysine -> CO2 + Cadaverine  (cytosol)
   Genes: NZ_CP016278_1_532414_534687
Subsystem: bisucaberin biosynthesis

1. ATP:L-aspartate 4-phosphotransferase, EC 2.7.2.4
   ATP + L-Aspartate <-> ADP + 4-Phospho-L-aspartate  (cytosol)
   Genes: NZ_CP016278_1_603804_605039
2. L-Aspartate-4-semialdehyde:NADP+ oxidoreductase (phosphorylating), EC 1.2.1.11
   Phosphate + NADP + L-Aspartate4-semialdehyde <-> H+ + NADPH + 4-Phospho-L-aspartate  (cytosol)
   Genes: NZ_CP016278_1_189354_188239
Subsystem: ectoine biosynthesis

1. ATP:L-aspartate 4-phosphotransferase, EC 2.7.2.4
   ATP + L-Aspartate <-> ADP + 4-Phospho-L-aspartate  (cytosol)
   Genes: NZ_CP016278_1_603804_605039
2. L-Aspartate-4-semialdehyde:NADP+ oxidoreductase (phosphorylating), EC 1.2.1.11
   Phosphate + NADP + L-Aspartate4-semialdehyde <-> H+ + NADPH + 4-Phospho-L-aspartate  (cytosol)
   Genes: NZ_CP016278_1_189354_188239
Subsystem: 3-dehydroquinate biosynthesis II (archaea)

1. ATP:L-aspartate 4-phosphotransferase, EC 2.7.2.4
   ATP + L-Aspartate <-> ADP + 4-Phospho-L-aspartate  (cytosol)
   Genes: NZ_CP016278_1_603804_605039
2. L-Aspartate-4-semialdehyde:NADP+ oxidoreductase (phosphorylating), EC 1.2.1.11
   Phosphate + NADP + L-Aspartate4-semialdehyde <-> H+ + NADPH + 4-Phospho-L-aspartate  (cytosol)
   Genes: NZ_CP016278_1_189354_188239
Subsystem: spermidine biosynthesis II

1. ATP:L-aspartate 4-phosphotransferase, EC 2.7.2.4
   ATP + L-Aspartate <-> ADP + 4-Phospho-L-aspartate  (cytosol)
   Genes: NZ_CP016278_1_603804_605039
2. L-Aspartate-4-semialdehyde:NADP+ oxidoreductase (phosphorylating), EC 1.2.1.11
   Phosphate + NADP + L-Aspartate4-semialdehyde <-> H+ + NADPH + 4-Phospho-L-aspartate  (cytosol)
   Genes: NZ_CP016278_1_189354_188239
Subsystem: norspermidine biosynthesis

1. ATP:L-aspartate 4-phosphotransferase, EC 2.7.2.4
   ATP + L-Aspartate <-> ADP + 4-Phospho-L-aspartate  (cytosol)
   Genes: NZ_CP016278_1_603804_605039
2. L-Aspartate-4-semialdehyde:NADP+ oxidoreductase (phosphorylating), EC 1.2.1.11
   Phosphate + NADP + L-Aspartate4-semialdehyde <-> H+ + NADPH + 4-Phospho-L-aspartate  (cytosol)
   Genes: NZ_CP016278_1_189354_188239
Subsystem: grixazone biosynthesis

1. ATP:L-aspartate 4-phosphotransferase, EC 2.7.2.4
   ATP + L-Aspartate <-> ADP + 4-Phospho-L-aspartate  (cytosol)
   Genes: NZ_CP016278_1_603804_605039
2. L-Aspartate-4-semialdehyde:NADP+ oxidoreductase (phosphorylating), EC 1.2.1.11
   Phosphate + NADP + L-Aspartate4-semialdehyde <-> H+ + NADPH + 4-Phospho-L-aspartate  (cytosol)
   Genes: NZ_CP016278_1_189354_188239
Subsystem: L-methionine biosynthesis IV

1. ATP:L-aspartate 4-phosphotransferase, EC 2.7.2.4
   ATP + L-Aspartate <-> ADP + 4-Phospho-L-aspartate  (cytosol)
   Genes: NZ_CP016278_1_603804_605039
2. L-Aspartate-4-semialdehyde:NADP+ oxidoreductase (phosphorylating), EC 1.2.1.11
   Phosphate + NADP + L-Aspartate4-semialdehyde <-> H+ + NADPH + 4-Phospho-L-aspartate  (cytosol)
   Genes: NZ_CP016278_1_189354_188239
Subsystem: cremeomycin biosynthesis

1. ATP:L-aspartate 4-phosphotransferase, EC 2.7.2.4
   ATP + L-Aspartate <-> ADP + 4-Phospho-L-aspartate  (cytosol)
   Genes: NZ_CP016278_1_603804_605039
2. L-Aspartate-4-semialdehyde:NADP+ oxidoreductase (phosphorylating), EC 1.2.1.11
   Phosphate + NADP + L-Aspartate4-semialdehyde <-> H+ + NADPH + 4-Phospho-L-aspartate  (cytosol)
   Genes: NZ_CP016278_1_189354_188239
Subsystem: PWY-6559-2

1. L-Asparagine amidohydrolase, EC 3.5.1.38, 3.5.1.1
   H2O + L-Asparagine -> NH3 + L-Aspartate  (cytosol)
Subsystem: L-asparagine degradation I

1. L-Asparagine amidohydrolase, EC 3.5.1.38, 3.5.1.1
   H2O + L-Asparagine -> NH3 + L-Aspartate  (cytosol)
Subsystem: PWY-8402

1. L-aspartate 1-carboxy-lyase (beta-alanine-forming), EC 4.1.1.11
   H+ + L-Aspartate -> CO2 + beta-Alanine  (cytosol)
Subsystem: L-glutamate degradation IX (via 4-aminobutanoate)

1. L-aspartate 1-carboxy-lyase (beta-alanine-forming), EC 4.1.1.11
   H+ + L-Aspartate -> CO2 + beta-Alanine  (cytosol)
Subsystem: beta-alanine biosynthesis III

1. L-Aspartate ammonia-lyase, EC 4.3.1.1
   L-Aspartate -> NH3 + Fumarate  (cytosol)
   Genes: NZ_CP016278_1_1583260_1581884 or NZ_CP016278_1_2167903_2166521
Subsystem: PWY-8419

1. glutathione gamma-glutamylaminopeptidase, EC 3.4.19.13
   H2O + GSH -> L-Glutamate + Cys-Gly  (cytosol)
   Genes: NZ_CP016278_1_2187533_2189035 or NZ_CP016278_1_3308004_3306427
Subsystem: S-(6-hydroxy-4-methylhexan-4-yl)-L-cysteinylglycine biosynthesis

1. L-Glutamate:L-cysteine gamma-ligase (ADP-forming), EC 6.3.2.2
   ATP + L-Glutamate + L-Cysteine -> Phosphate + H+ + ADP + gamma-Glutamylcysteine  (cytosol)
   Genes: NZ_CP016278_1_1606882_1605410 or NZ_CP016278_1_2887223_2888335
2. gamma-L-Glutamyl-L-cysteine:glycine ligase (ADP-forming), EC 6.3.2.3
   ATP + Glycine + gamma-Glutamylcysteine -> Phosphate + H+ + ADP + GSH  (cytosol)
   Genes: NZ_CP016278_1_3551972_3552913
Subsystem: glutathione biosynthesis

1. L-Glutamate:L-cysteine gamma-ligase (ADP-forming), EC 6.3.2.2
   ATP + L-Glutamate + L-Cysteine -> Phosphate + H+ + ADP + gamma-Glutamylcysteine  (cytosol)
   Genes: NZ_CP016278_1_1606882_1605410 or NZ_CP016278_1_2887223_2888335
2. gamma-L-Glutamyl-L-cysteine:glycine ligase (ADP-forming), EC 6.3.2.3
   ATP + Glycine + gamma-Glutamylcysteine -> Phosphate + H+ + ADP + GSH  (cytosol)
   Genes: NZ_CP016278_1_3551972_3552913
Subsystem: ophthalmate biosynthesis

1. oxalyl-CoA carboxy-lyase (formyl-CoA-forming), EC 4.1.1.8
   H+ + Oxalyl-CoA -> CO2 + Formyl-CoA  (cytosol)
2. Formyl-CoA hydrolase, EC 3.1.2.10
   H2O + Formyl-CoA -> 2 H+ + CoA + Formate  (cytosol)
Subsystem: oxalate degradation VI

1. N-Formyl-L-glutamate amidohydrolase, EC 3.5.1.68
   H2O + N-Formyl-L-glutamate -> L-Glutamate + Formate  (cytosol)
   Genes: NZ_CP016278_1_667248_667985
Subsystem: L-histidine degradation II